Pathway: Methane metabolism - Escherichia coli UM146
KEGG pathway elu00680
Organism: Escherichia coli UM146 (Prokaryotes > Bacteria > Enterobacteria > Escherichia)
Projected from a reference pathway through KEGG orthologs, so not all of it need apply to this organism.
Class: Metabolism > Energy metabolism

Methane is metabolized principally by methanotrophs and methanogens in the global carbon cycle. Methanotrophs consume methane as the only source of carbon, while methanogens produce methane as a metabolic byproduct. Methylotrophs, which are microorganisms that can obtain energy for growth by oxidizing one-carbon compounds, such as methanol and methane, are situated between methanotrophs and methanogens. Methanogens can obtain energy for growth by converting a limited number of substrates to methane under anaerobic conditions. Three types of methanogenic pathways are known: CO2 to methane, methanol to methane, and acetate to methane. Methanogens use 2-mercaptoethanesulfonate (CoM; coenzyme M) as the terminal methyl carrier in methanogenesis and have four enzymes for CoM biosynthesis. Coenzyme B-Coenzyme M heterodisulfide reductase (Hdr), requiring for the final reaction steps of methanogenic pathway, is divided into two types: cytoplasmic HdrABC in most methanogens and membrane-bound HdrED in Methanosarcina species. In methanotrophs and methyltrophs methane is oxidized to form formaldehyde, which is at the diverging point for further oxidation to CO2 for energy source and assimilation for biosynthesis. There are three pathways that convert formaldehyde to C2 or C3 compounds: serine pathway, ribulose monophosphate pathway, and xylulose monophosphate pathway. The first two pathways are found in prokaryotes and the third is found in yeast. As a special case of methylotrophs, various amines can be used as carbon sources in trimethylamine metabolism.

Serine biosynthesis, glycerate-3P => serine (module M00020, complete in this genome)
Step 1: 3-Phospho-D-glycerate => 3-Phosphonooxypyruvate. 3-Phospho-D-glycerate + NAD+ <=> 3-Phosphonooxypyruvate + NADH + H+ (R01513, EC 1.1.1.95). Catalysed by D-3-phosphoglycerate dehydrogenase / 2-oxoglutarate reductase: UM146_01965, UM146_02375.
Step 2: 3-Phosphonooxypyruvate => O-Phospho-L-serine. O-Phospho-L-serine + 2-Oxoglutarate <=> 3-Phosphonooxypyruvate + L-Glutamate (R04173, EC 2.6.1.52). Catalysed by phosphoserine aminotransferase: UM146_13015.
Step 3: O-Phospho-L-serine => L-Serine. O-Phospho-L-serine + H2O <=> L-Serine + Orthophosphate (R00582, EC 3.1.3.3). Catalysed by phosphoserine phosphatase: serB (UM146_22700).

Formaldehyde assimilation, ribulose monophosphate pathway (module M00345, partly present)
Step 1: D-Ribulose 5-phosphate + Formaldehyde => D-arabino-Hex-3-ulose 6-phosphate. Reaction R05338. No gene is listed for this step.
Step 2: D-arabino-Hex-3-ulose 6-phosphate <=> D-Fructose 6-phosphate (R05339, EC 5.3.1.27). Catalysed by 6-phospho-3-hexuloisomerase: UM146_19310.
Step 3: D-Fructose 6-phosphate => D-Fructose 1,6-bisphosphate. ATP + D-Fructose 6-phosphate <=> ADP + D-Fructose 1,6-bisphosphate (R00756, EC 2.7.1.11). Catalysed by 6-phosphofructokinase 1: UM146_19810; 6-phosphofructokinase 2: UM146_08530.
Step 4: D-Fructose 1,6-bisphosphate <=> D-Glyceraldehyde 3-phosphate. D-Fructose 1,6-bisphosphate <=> Glycerone phosphate + D-Glyceraldehyde 3-phosphate (R01068, EC 4.1.2.13). Catalysed by fructose-bisphosphate aldolase, class II: UM146_01920, UM146_18445, UM146_18450; fructose-bisphosphate aldolase, class I: UM146_06305.

Further reactions
  Glycine => L-Serine. 5,10-Methylenetetrahydrofolate + Glycine + H2O <=> Tetrahydrofolate + L-Serine (R00945, EC 2.1.2.1). Catalysed by glycine hydroxymethyltransferase: glyA (UM146_03965).
  2-Phospho-D-glycerate <=> Phosphoenolpyruvate. 2-Phospho-D-glycerate <=> Phosphoenolpyruvate + H2O (R00658, EC 4.2.1.11). Catalysed by enolase 1/2/3: eno (UM146_02675).
  Phosphoenolpyruvate => Oxaloacetate. Orthophosphate + Oxaloacetate <=> H2O + Phosphoenolpyruvate + CO2 (R00345, EC 4.1.1.31). Catalysed by phosphoenolpyruvate carboxylase: UM146_20035.
  Oxaloacetate => (S)-Malate. (S)-Malate + NAD+ <=> Oxaloacetate + NADH + H+ (R00342, EC 1.1.1.37). Catalysed by malate dehydrogenase: UM146_00230.
  Acetate <=> Acetyl phosphate. ATP + Acetate <=> ADP + Acetyl phosphate (R00315, EC 2.7.2.1). Catalysed by acetate kinase: UM146_05330.
  Acetyl phosphate <=> Acetyl-CoA. Acetyl-CoA + Orthophosphate <=> CoA + Acetyl phosphate (R00230, EC 2.3.1.8). Catalysed by phosphate acetyltransferase: UM146_05325.
  Acetate <=> Acetyl-CoA. ATP + Acetate + CoA <=> AMP + Diphosphate + Acetyl-CoA (R00235, EC 6.2.1.1). Catalysed by acetyl-CoA synthetase: UM146_20540.
  (2R)-3-Sulfolactate => 3-Sulfopyruvate. (2R)-3-Sulfolactate + NAD+ <=> 3-Sulfopyruvate + NADH + H+ (R07136, EC 1.1.1.37). Catalysed by malate dehydrogenase: UM146_00230.
  D-Fructose 1,6-bisphosphate => D-Fructose 6-phosphate. D-Fructose 1,6-bisphosphate + H2O <=> D-Fructose 6-phosphate + Orthophosphate (R00762, EC 3.1.3.11). Catalysed by fructose-1,6-bisphosphatase II: glpX (UM146_19855); fructose-1,6-bisphosphatase I: UM146_21420.
  L-Serine => 5,10-Methylenetetrahydromethanopterin. L-Serine + 5,6,7,8-Tetrahydromethanopterin <=> 5,10-Methylenetetrahydromethanopterin + Glycine + H2O (R09099, EC 2.1.2.1). Catalysed by glycine hydroxymethyltransferase: glyA.
  2-Phospho-D-glycerate <=> 3-Phospho-D-glycerate (R01518, EC 5.4.2.11, 5.4.2.12). Catalysed by 2,3-bisphosphoglycerate-dependent phosphoglycerate mutase: gpmA (UM146_13880); 2,3-bisphosphoglycerate-independent phosphoglycerate mutase: UM146_18225; 2,3-bisphosphoglycerate-dependent phosphoglycerate mutase: UM146_22745.
  Formate => CO2. Formate + NAD+ <=> H+ + CO2 + NADH (R00519, EC 1.17.1.9). Catalysed by formate dehydrogenase major subunit: UM146_19700, UM146_19705; formate dehydrogenase iron-sulfur subunit: UM146_19695; formate dehydrogenase subunit gamma: UM146_19690.
  CO2 => Formate. CO2 + Hydrogen <=> Formate (R12754, EC 1.17.98.5). Catalysed by formate dehydrogenase (hydrogenase) / hydrogen-dependent carbon dioxide reductase: UM146_20620, UM146_20615.
  Pyruvate => Phosphoenolpyruvate. ATP + Pyruvate + H2O <=> AMP + Phosphoenolpyruvate + Orthophosphate (R00199, EC 2.7.9.2). Catalysed by pyruvate, water dikinase: UM146_08640.
  S-(Hydroxymethyl)glutathione => S-Formylglutathione. S-(Hydroxymethyl)glutathione + NAD+ <=> S-Formylglutathione + NADH + H+ (R06983, EC 1.1.1.284). Catalysed by S-(hydroxymethyl)glutathione dehydrogenase / alcohol dehydrogenase: UM146_15565.
  S-Formylglutathione => Formate. S-Formylglutathione + H2O <=> Formate + Glutathione (R00527, EC 3.1.2.12). Catalysed by S-formylglutathione hydrolase: UM146_06020, UM146_15570.
  Trimethylamine N-oxide => Trimethylamine. Trimethylamine + 2 Ferricytochrome c + H2O <=> Trimethylamine N-oxide + 2 Ferrocytochrome c + 2 H+ (R02560, EC 1.7.2.3). Catalysed by trimethylamine-N-oxide reductase (cytochrome c): UM146_12625; trimethylamine-N-oxide reductase (cytochrome c): UM146_07795.

Other genes on the map
  UM146_12630: trimethylamine N-oxide (TMAO) reductase I, cytochrome c-type subunit [K03532]
  torD (UM146_12620): chaperone protein TorD [K03533]
  UM146_07790: TMAO reductase III (TorYZ), cytochrome c-type subunit [K07821]

Compounds on the reference map, across all species
CO2; Pyruvate; Acetyl-CoA; Acetate; Oxaloacetate; Glycine; Glyoxylate; Formate; L-Serine; Formaldehyde; Phosphoenolpyruvate; L-Tyrosine; D-Fructose 6-phosphate; Tetrahydrofolate; Glycerone phosphate; D-Glyceraldehyde 3-phosphate; Methanol; 5,10-Methylenetetrahydrofolate; (S)-Malate; Hydroxypyruvate; Glycerone; 3-Phospho-D-glycerate; D-Ribulose 5-phosphate; Methylamine; Acetyl phosphate; D-Xylulose 5-phosphate; CO; D-Glycerate; 2-Oxoadipate; D-Fructose 1,6-bisphosphate; Tyramine; Dimethylamine; Trimethylamine; Sulfoacetaldehyde; 2-Phospho-D-glycerate; Methanofuran; Coenzyme F420; Formylmethanofuran; O-Phospho-L-serine; S-Formylglutathione; N-Methyl-L-glutamate; Reduced coenzyme F420; Trimethylamine N-oxide; 5,6,7,8-Tetrahydromethanopterin; 5-Formyl-5,6,7,8-tetrahydromethanopterin; Methane; 3-Phosphonooxypyruvate; Coenzyme M; 2-(Methylthio)ethanesulfonate; 5,10-Methenyltetrahydromethanopterin; L-Malyl-CoA; 5,10-Methylenetetrahydromethanopterin; 5-Methyl-5,6,7,8-tetrahydromethanopterin; Coenzyme B; 5-Amino-6-(1-D-ribitylamino)uracil; Coenzyme M 7-mercaptoheptanoylthreonine-phosphate heterodisulfide; 3-Sulfopyruvate; D-arabino-Hex-3-ulose 6-phosphate; (2R)-O-Phospho-3-sulfolactate; (2R)-3-Sulfolactate; S-(Hydroxymethyl)glutathione; (R)-(Homo)2-citrate; 2-Oxopimelate; 2-Oxosuberate; 7-Oxoheptanoic acid; 7-Mercaptoheptanoic acid; 7-Mercaptoheptanoylthreonine; (-)-threo-Iso(homo)2-citrate; (R)-(Homo)3-citrate; (-)-threo-Iso(homo)3-citrate; 5-Methyl-H4SPT; Tetrahydrosarcinapterin; Coenzyme F420-3; Coenzyme F420-1; Coenzyme F420-0; 7,8-Didemethyl-8-hydroxy-5-deazariboflavin; (2S)-Lactyl-2-diphospho-5'-guanosine; (2S)-2-Phospholactate; cis-(Homo)2-aconitate; cis-(Homo)3-aconitate; gamma-Glutamyltyramine; (5-Formylfuran-3-yl)methyl phosphate; [5-(Aminomethyl)furan-3-yl]methyl phosphate; [5-(Aminomethyl)furan-3-yl]methyl diphosphate; (4-{4-[2-(gamma-L-Glutamylamino)ethyl]phenoxymethyl}furan-2-yl)methanamine; 5-Amino-5-(4-hydroxybenzyl)-6-(D-ribitylimino)-5,6-dihydrouracil; Dehydro coenzyme F420-0; Enolpyruvoyl-2-diphospho-5'-guanosine

Modules complete in this genome
  Serine biosynthesis, glycerate-3P => serine (M00020)

Related pathways
  Glycolysis / Gluconeogenesis; Pentose phosphate pathway; Glycine, serine and threonine metabolism; Lysine biosynthesis; Glyoxylate and dicarboxylate metabolism; Other carbon fixation pathways; Riboflavin metabolism; Folate biosynthesis; Nitrogen metabolism; Sulfur metabolism
